Transport in an organism or community that the file does not name
Subsystem of Model Exported from COBRA Toolbox (LucaKristinas/msc-thesis-metabolism-to-ecology), a genome-scale metabolic model of an organism or community that the file does not name. It holds 102 reactions and 122 genes.

1. Pantethine reversible transport via proton symport
   Pantethine [extracellular] + H+ [extracellular] <=> H+ [cytosol] + Pantethine [cytosol]
   Note: 10.12938/bifidus1982.2.1_3

2. fructose transport via ABC system
   D-Fructose [extracellular] + ATP [cytosol] + H2O [cytosol] => ADP [cytosol] + H+ [cytosol] + Phosphate [cytosol] + D-Fructose [cytosol]
   Genes: G_I3242_07400 and G_I3242_07395 and G_I3242_07390 and G_I3242_07385

3. D-ribose transport via ABC system, EC 3.6.3.17
   D-Ribose [extracellular] + ATP [cytosol] + H2O [cytosol] => ADP [cytosol] + H+ [cytosol] + Phosphate [cytosol] + D-Ribose [cytosol]
   Genes: G_I3242_07400 and G_I3242_07395 and G_I3242_07390 and G_I3242_07385

4. D-xylose transport via ABC system
   D-Xylose [extracellular] + ATP [cytosol] + H2O [cytosol] => ADP [cytosol] + H+ [cytosol] + Phosphate [cytosol] + D-Xylose [cytosol]
   Genes: (G_I3242_07400 and G_I3242_07395 and G_I3242_07390 and G_I3242_07385) or (G_I3242_08175 and G_I3242_08165 and G_I3242_08160 and G_I3242_08155)

5. D-glucose transport in via proton symport
   alpha-D-Glucose [extracellular] + H+ [extracellular] => H+ [cytosol] + alpha-D-Glucose [cytosol]
   Genes: G_I3242_08500
   Evidence: PMID 16452407, 15659175

6. D-glucose transport via PEP:Pyr PTS
   alpha-D-Glucose [extracellular] + Phosphoenolpyruvate [cytosol] => Pyruvate [cytosol] + D-Glucose 6-phosphate [cytosol]
   Genes: G_I3242_01155 and G_I3242_01150 and G_I3242_08495 Closed in the default model.

7. raffinose transport in via ABC system
   Raffinose [extracellular] + ATP [cytosol] + H2O [cytosol] => ADP [cytosol] + H+ [cytosol] + Phosphate [cytosol] + Raffinose [cytosol]
   Genes: G_I3242_09855 and G_I3242_09850 and G_I3242_09845 and G_I3242_09955

8. melibiose transport in via ABC system
   Melibiose [extracellular] + ATP [cytosol] + H2O [cytosol] => ADP [cytosol] + H+ [cytosol] + Phosphate [cytosol] + Melibiose [cytosol]
   Genes: G_I3242_09855 and G_I3242_09850 and G_I3242_09845 and G_I3242_09955

9. D-galactose transport in via proton symport
   D-Galactose [extracellular] + H+ [extracellular] => H+ [cytosol] + D-Galactose [cytosol]
   Genes: G_I3242_07745 or G_I3242_08500

10. sucrose transport via proton symport
   Sucrose [extracellular] + H+ [extracellular] => H+ [cytosol] + Sucrose [cytosol]
   Genes: G_I3242_07010

11. sucrose transport in via sodium symport
   Sucrose [extracellular] + Sodium [extracellular] => Sucrose [cytosol] + Sodium [cytosol]
   Genes: G_I3242_00555

12. lactose transport via proton symport
   Lactose [extracellular] + H+ [extracellular] <=> H+ [cytosol] + Lactose [cytosol]
   Genes: G_I3242_07745
   Evidence: PMID 24077711, 18539808
   Note: 24077711; KEGG; 18539808

13. lactose transport via ABC system (import)
   Lactose [extracellular] + ATP [cytosol] + H2O [cytosol] => ADP [cytosol] + H+ [cytosol] + Phosphate [cytosol] + Lactose [cytosol]
   Genes: G_I3242_09955 and G_I3242_02305 and G_I3242_02300 and G_I3242_02280 and G_I3242_02275

14. maltotetraose transport via ABC system, EC 3.6.3
   ATP [cytosol] + H2O [cytosol] + Maltotetraose [extracellular] => ADP [cytosol] + H+ [cytosol] + Phosphate [cytosol] + Maltotetraose [cytosol]
   Genes: G_I3242_09955 and G_I3242_09700 and G_I3242_09690 and G_I3242_09685

15. maltohexaose transport via ABC system
   Maltohexaose [extracellular] + ATP [cytosol] + H2O [cytosol] => ADP [cytosol] + H+ [cytosol] + Phosphate [cytosol] + Maltohexaose [cytosol]
   Genes: G_I3242_09955 and G_I3242_09700 and G_I3242_09690 and G_I3242_09685

16. maltotriose transport via ABC system, EC 3.6.3
   Maltotriose [extracellular] + ATP [cytosol] + H2O [cytosol] => ADP [cytosol] + H+ [cytosol] + Phosphate [cytosol] + Maltotriose [cytosol]
   Genes: G_I3242_09955 and G_I3242_09700 and G_I3242_09690 and G_I3242_09685

17. maltose transport via ABC system, EC 3.4.3.19
   Maltose [extracellular] + ATP [cytosol] + H2O [cytosol] => ADP [cytosol] + H+ [cytosol] + Phosphate [cytosol] + Maltose [cytosol]
   Genes: G_I3242_09955 and G_I3242_09700 and G_I3242_09690 and G_I3242_09685
   Evidence: PMID 17183207, 23543710

18. Arabinose-proton symporter via proton symport
   L-Arabinose [extracellular] + H+ [extracellular] <=> H+ [cytosol] + L-Arabinose [cytosol]
   Genes: G_I3242_01825

19. L-arabinose transport via ABC system, EC 3.6.3.17
   L-Arabinose [extracellular] + ATP [cytosol] + H2O [cytosol] => ADP [cytosol] + H+ [cytosol] + Phosphate [cytosol] + L-Arabinose [cytosol]
   Genes: G_I3242_08175 and G_I3242_08165 and G_I3242_08160 and G_I3242_08155

20. L-glutamate transport via ABC system, EC 3.6.3.21
   L-Glutamate [extracellular] + ATP [cytosol] + H2O [cytosol] => ADP [cytosol] + H+ [cytosol] + Phosphate [cytosol] + L-Glutamate [cytosol]
   Genes: G_I3242_07465 and G_I3242_07460 and G_I3242_07455 and G_I3242_07470

21. LNB transport via ABC system
   beta-D-galactopyranosyl-(1-3)-2-acetamido-2-deoxy-D-glucopyranose [extracellular] + ATP [cytosol] + H2O [cytosol] => ADP [cytosol] + H+ [cytosol] + Phosphate [cytosol] + beta-D-galactopyranosyl-(1-3)-2-acetamido-2-deoxy-D-glucopyranose [cytosol]
   Genes: G_I3242_08465 and G_I3242_08460 and G_I3242_08455 and G_I3242_09955
   Evidence: PMID 21150123, 18332142

22. GNB transport via ABC system
   beta-D-galactopyranosyl-(1-3)-2-acetamido-2-deoxy-D-galactose [extracellular] + ATP [cytosol] + H2O [cytosol] => ADP [cytosol] + H+ [cytosol] + Phosphate [cytosol] + beta-D-galactopyranosyl-(1-3)-2-acetamido-2-deoxy-D-galactose [cytosol]
   Genes: G_I3242_08465 and G_I3242_08460 and G_I3242_08455 and G_I3242_09955
   Evidence: PMID 21150123, 18332142

23. succinate transport out via proton antiport
   H+ [extracellular] + Succinate [cytosol] => Succinate [extracellular] + H+ [cytosol]
   Genes: G_I3242_07770

24. spermidine transport via ABC system, EC 3.6.3.31
   Spermidine [extracellular] + ATP [cytosol] + H2O [cytosol] => ADP [cytosol] + H+ [cytosol] + Phosphate [cytosol] + Spermidine [cytosol]
   Genes: G_I3242_01410 and G_I3242_01405 and G_I3242_01400 and G_I3242_01395

25. putrescine transport via ABC system, EC 3.6.3.31
   Putrescine [extracellular] + ATP [cytosol] + H2O [cytosol] => ADP [cytosol] + H+ [cytosol] + Phosphate [cytosol] + Putrescine [cytosol]
   Genes: G_I3242_01410 and G_I3242_01405 and G_I3242_01400 and G_I3242_01395

26. uracil transport via proton symport
   H+ [extracellular] + Uracil [extracellular] => H+ [cytosol] + Uracil [cytosol]
   Genes: G_I3242_03765 or G_I3242_03665 or G_I3242_00645 or G_I3242_08950

27. xanthine transport in via proton symport
   H+ [extracellular] + Xanthine [extracellular] => H+ [cytosol] + Xanthine [cytosol]
   Genes: G_I3242_03765 or G_I3242_03665 or G_I3242_00645 or G_I3242_08950

28. chloride (Cl-1) transport via diffusion
   Chloride [extracellular] <=> Chloride [cytosol]
   Genes: G_I3242_03490 or G_I3242_00505

29. magnesium (Mg+2) transport via diffusion
   magnesium [extracellular] <=> magnesium [cytosol]
   Genes: G_I3242_06030

30. hypoxanthine reversible transport via proton symport
   H+ [extracellular] + Hypoxanthine [extracellular] <=> H+ [cytosol] + Hypoxanthine [cytosol]
   Genes: G_I3242_08950

31. ammonia reversible transport
   Ammonium [extracellular] <=> Ammonium [cytosol]
   Genes: G_I3242_01030

32. manganese (Mn+2) transport in via proton symport
   Mn2+ [extracellular] + H+ [extracellular] => H+ [cytosol] + Mn2+ [cytosol]
   Genes: G_I3242_01870

33. iron (II) via ABC transport
   Fe2+ [extracellular] + ATP [cytosol] + H2O [cytosol] => ADP [cytosol] + H+ [cytosol] + Phosphate [cytosol] + Fe2+ [cytosol]
   Genes: G_I3242_00945 and G_I3242_00935 and G_I3242_00930 and G_I3242_00940 and G_I3242_00950 and G_I3242_00955

34. iron (III) transport via ABC system, EC 3.6.3.30
   Fe3+ [extracellular] + ATP [cytosol] + H2O [cytosol] => ADP [cytosol] + H+ [cytosol] + Phosphate [cytosol] + Fe3+ [cytosol]

35. molybdate transport via ABC system, EC 3.6.3.29
   molybdate [extracellular] + ATP [cytosol] + H2O [cytosol] => ADP [cytosol] + H+ [cytosol] + Phosphate [cytosol] + molybdate [cytosol]
   Genes: G_I3242_04080

36. potassium transport in via proton symport
   potassium [extracellular] + H+ [extracellular] => H+ [cytosol] + potassium [cytosol]
   Genes: G_I3242_02980 or G_I3242_02975 or G_I3242_09995 or G_I3242_09490

37. phosphate transport via ABC system, EC 3.6.3.27
   Phosphate [extracellular] + ATP [cytosol] + H2O [cytosol] => ADP [cytosol] + H+ [cytosol] + 2 Phosphate [cytosol]
   Genes: G_I3242_01545 and G_I3242_01550 and G_I3242_01555 and G_I3242_01560

38. Phosphate reversible transport via symport
   Phosphate [extracellular] + H+ [extracellular] <=> H+ [cytosol] + Phosphate [cytosol]
   Genes: G_I3242_03695

39. L-valine transport via ABC system
   L-Valine [extracellular] + ATP [cytosol] + H2O [cytosol] => ADP [cytosol] + H+ [cytosol] + Phosphate [cytosol] + L-Valine [cytosol]
   Genes: G_I3242_08055 and G_I3242_08050 and G_I3242_08045 and G_I3242_08040 and G_I3242_08035

40. valine reversible transport via proton symport
   L-Valine [extracellular] + H+ [extracellular] <=> H+ [cytosol] + L-Valine [cytosol]
   Genes: G_I3242_05750 or G_I3242_08305

41. L-leucine transport via ABC system
   L-Leucine [extracellular] + ATP [cytosol] + H2O [cytosol] => ADP [cytosol] + H+ [cytosol] + Phosphate [cytosol] + L-Leucine [cytosol]
   Genes: G_I3242_08055 and G_I3242_08050 and G_I3242_08045 and G_I3242_08040 and G_I3242_08035

42. L-leucine reversible transport via proton symport
   L-Leucine [extracellular] + H+ [extracellular] <=> H+ [cytosol] + L-Leucine [cytosol]
   Genes: G_I3242_05750 or G_I3242_08305

43. L-isoleucine transport via ABC system
   L-Isoleucine [extracellular] + ATP [cytosol] + H2O [cytosol] => ADP [cytosol] + H+ [cytosol] + Phosphate [cytosol] + L-Isoleucine [cytosol]
   Genes: G_I3242_08055 and G_I3242_08050 and G_I3242_08045 and G_I3242_08040 and G_I3242_08035

44. L-isoleucine reversible transport via proton symport
   L-Isoleucine [extracellular] + H+ [extracellular] <=> H+ [cytosol] + L-Isoleucine [cytosol]
   Genes: G_I3242_05750 or G_I3242_08305

45. L-threonine transport via ABC system
   L-Threonine [extracellular] + ATP [cytosol] + H2O [cytosol] => ADP [cytosol] + H+ [cytosol] + Phosphate [cytosol] + L-Threonine [cytosol]
   Genes: G_I3242_08055 and G_I3242_08050 and G_I3242_08045 and G_I3242_08040 and G_I3242_08035

46. L-histidine transport via ABC system, EC 3.6.3.21
   L-Histidine [extracellular] + ATP [cytosol] + H2O [cytosol] => ADP [cytosol] + H+ [cytosol] + Phosphate [cytosol] + L-Histidine [cytosol]

47. L-glutamine transport via ABC system, EC 3.6.3.21
   L-Glutamine [extracellular] + ATP [cytosol] + H2O [cytosol] => L-Glutamine [cytosol] + ADP [cytosol] + H+ [cytosol] + Phosphate [cytosol]
   Genes: G_I3242_07175 and G_I3242_07170 and G_I3242_07165 and G_I3242_07160

48. L-tryptophan reversible transport via proton symport
   L-Tryptophan [extracellular] + H+ [extracellular] <=> H+ [cytosol] + L-Tryptophan [cytosol]
   Genes: G_I3242_09640

49. Phenylalanine transport via proton symport
   L-Phenylalanine [extracellular] + H+ [extracellular] <=> H+ [cytosol] + L-Phenylalanine [cytosol]
   Genes: G_I3242_09640

50. tyrosine transport via proton symport
   L-Tyrosine [extracellular] + H+ [extracellular] <=> H+ [cytosol] + L-Tyrosine [cytosol]
   Genes: G_I3242_09640

51. L-cysteine transport via proton symport
   L-Cysteine [extracellular] + H+ [extracellular] => H+ [cytosol] + L-Cysteine [cytosol]
   Note: Bacillus subtilis and other Gram positive bacteria (chapter 10)

52. L-arginine transport via ABC system, EC 3.6.3.21
   L-Arginine [extracellular] + ATP [cytosol] + H2O [cytosol] => ADP [cytosol] + H+ [cytosol] + Phosphate [cytosol] + L-Arginine [cytosol]
   Genes: G_I3242_02250 and G_I3242_02245 and G_I3242_02240 and G_I3242_02235

53. L arginine reversible transport via proton symport
   L-Arginine [extracellular] + H+ [extracellular] <=> H+ [cytosol] + L-Arginine [cytosol]
   Genes: G_I3242_02390

54. L-lysine transport via diffusion
   L-Lysine [extracellular] => L-Lysine [cytosol]

55. L-serine reversible transport via proton symport
   L-Serine [extracellular] + H+ [extracellular] => H+ [cytosol] + L-Serine [cytosol]
   Genes: G_I3242_09620

56. glycine reversible transport via proton symport
   Glycine [extracellular] + H+ [extracellular] => H+ [cytosol] + Glycine [cytosol]
   Genes: G_I3242_09620

57. L-alanine reversible transport via proton symport
   L-Alanine [extracellular] + H+ [extracellular] => H+ [cytosol] + L-Alanine [cytosol]
   Genes: G_I3242_09620

58. D alanine transport inout via proton symport
   H+ [extracellular] + D-Alanine [extracellular] => H+ [cytosol] + D-Alanine [cytosol]
   Genes: G_I3242_09620

59. L-aspartate reversible transport via proton symport
   L-Aspartate [extracellular] + H+ [extracellular] => L-Aspartate [cytosol] + H+ [cytosol]

60. L-asparagine reversible transport via proton symport
   L-Asparagine [extracellular] + H+ [extracellular] => H+ [cytosol] + L-Asparagine [cytosol]

61. Cob(I)alamin transport via ABC system, EC 3.6.3.33
   Cob(I)alamin [extracellular] + ATP [cytosol] + H2O [cytosol] => ADP [cytosol] + H+ [cytosol] + Phosphate [cytosol] + Cob(I)alamin [cytosol]

62. Methanethiol Transport
   Methanethiol [extracellular] <=> Methanethiol [cytosol]

63. H2O transport via diffusion
   H2O [extracellular] <=> H2O [cytosol]

64. CO2 transporter via diffusion
   CO2 [extracellular] <=> CO2 [cytosol]

65. h2s transport (diffusion)
   Hydrogen sulfide [extracellular] <=> Hydrogen sulfide [cytosol]

66. Menaquinone-4 transport
   Menaquinone 4 [extracellular] <=> Menaquinone 4 [cytosol]

67. Nicotinamide uptake
   Nicotinamide [extracellular] => Nicotinamide [cytosol]

68. Nicotinic acid transport
   Nicotinate [extracellular] => Nicotinate [cytosol]
   Genes: G_I3242_06400

69. glycerol transport via channel
   Glycerol [cytosol] <=> Glycerol [extracellular]
   Genes: G_I3242_01160 or G_I3242_05620

70. Urea transport via facilitate diffusion
   Urea [extracellular] <=> Urea [cytosol]

71. L-lactate reversible transport via proton symport
   H+ [extracellular] + L-Lactate [extracellular] <=> H+ [cytosol] + L-Lactate [cytosol]

72. acetate reversible transport via proton symport
   H+ [extracellular] + Acetate [extracellular] <=> H+ [cytosol] + Acetate [cytosol]

73. ethanol reversible transport via proton symport
   H+ [extracellular] + Ethanol [extracellular] <=> H+ [cytosol] + Ethanol [cytosol]

74. calcium transport via ABC system, EC 3.6.3.8
   Calcium [extracellular] + ATP [cytosol] + H2O [cytosol] => ADP [cytosol] + H+ [cytosol] + Phosphate [cytosol] + Calcium [cytosol]
   Genes: G_I3242_03020

75. folate transport via proton symport
   Folate [extracellular] + H+ [extracellular] <=> H+ [cytosol] + Folate [cytosol]

76. sodium transport out via proton antiport
   H+ [extracellular] + Sodium [cytosol] => Sodium [extracellular] + H+ [cytosol]
   Genes: G_I3242_09875 or G_I3242_03525 or G_I3242_02585

77. Na+/Proline-L symporter
   Sodium [extracellular] + L-Proline [extracellular] => L-Proline [cytosol] + Sodium [cytosol]
   Genes: G_I3242_00225

78. L-proline reversible transport via proton symport
   L-Proline [extracellular] + H+ [extracellular] => H+ [cytosol] + L-Proline [cytosol]
   Genes: G_I3242_07505

79. shikimate transport in via proton symport
   Shikimate [extracellular] + H+ [extracellular] <=> H+ [cytosol] + Shikimate [cytosol]
   Genes: G_I3242_00565

80. acetaldehyde transport via diffusion
   Acetaldehyde [extracellular] <=> Acetaldehyde [cytosol]

81. L-methionine transport via ABC system
   L-Methionine [extracellular] + ATP [cytosol] + H2O [cytosol] => ADP [cytosol] + H+ [cytosol] + Phosphate [cytosol] + L-Methionine [cytosol]
   Genes: G_I3242_03435 and G_I3242_03445 and G_I3242_03440

82. L-methionine S-oxide transport via ABC system
   L-Methionine Sulfoxide [extracellular] + ATP [cytosol] + H2O [cytosol] => ADP [cytosol] + H+ [cytosol] + Phosphate [cytosol] + L-Methionine Sulfoxide [cytosol]
   Genes: G_I3242_03435 and G_I3242_03445 and G_I3242_03440

83. biotin transport via ABC system
   Biotin [extracellular] + ATP [cytosol] + H2O [cytosol] => ADP [cytosol] + H+ [cytosol] + Phosphate [cytosol] + Biotin [cytosol]
   Genes: G_I3242_09050 and G_I3242_07320

84. thiamine transport via ABC system
   Thiamin [extracellular] + ATP [cytosol] + H2O [cytosol] => ADP [cytosol] + H+ [cytosol] + Phosphate [cytosol] + Thiamin [cytosol]
   Genes: G_I3242_02845 and G_I3242_02840 and G_I3242_02835

85. HMP transport via ABC system
   ATP [cytosol] + H2O [cytosol] + 4-Amino-5-hydroxymethyl-2-methylpyrimidine [extracellular] => ADP [cytosol] + H+ [cytosol] + Phosphate [cytosol] + 4-Amino-5-hydroxymethyl-2-methylpyrimidine [cytosol]
   Genes: G_I3242_02845 and G_I3242_02840 and G_I3242_02835

86. riboflavin transport (ATP-dependent)
   Riboflavin [extracellular] + ATP [cytosol] + H2O [cytosol] => ADP [cytosol] + H+ [cytosol] + Phosphate [cytosol] + Riboflavin [cytosol]
   Genes: G_I3242_07345 and G_I3242_07350

87. copper (Cu+2) ABC transporter, EC 3.6.3.4
   Cu2+ [extracellular] + ATP [cytosol] + H2O [cytosol] => ADP [cytosol] + H+ [cytosol] + Phosphate [cytosol] + Cu2+ [cytosol]
   Genes: G_I3242_01165

88. mercury (Hg+2) ABC transporter, EC 3.6.3.3
   ATP [cytosol] + H2O [cytosol] + Hg2+ [extracellular] => ADP [cytosol] + H+ [cytosol] + Phosphate [cytosol] + Hg2+ [cytosol]
   Genes: G_I3242_01165

89. Dipeptide transport via ABC system (cgly)
   Cys-Gly [extracellular] + ATP [cytosol] + H2O [cytosol] => ADP [cytosol] + H+ [cytosol] + Phosphate [cytosol] + Cys-Gly [cytosol]
   Genes: (G_I3242_06365 and G_I3242_06360 and G_I3242_06355 and G_I3242_06350) or (G_I3242_02340 and G_I3242_02335 and G_I3242_02330 and G_I3242_02325 and G_I3242_02320) or (G_I3242_06570 and G_I3242_06565 and G_I3242_06560 and G_I3242_06555)

90. Reduced glutathione via ABC system
   ATP [cytosol] + H2O [cytosol] + Reduced glutathione [extracellular] => ADP [cytosol] + H+ [cytosol] + Phosphate [cytosol] + Reduced glutathione [cytosol]
   Genes: (G_I3242_06365 and G_I3242_06360 and G_I3242_06355 and G_I3242_06350) or (G_I3242_06570 and G_I3242_06565 and G_I3242_06560 and G_I3242_06555)

91. Hydrogen peroxide transporter via diffusion
   Hydrogen peroxide [extracellular] <=> Hydrogen peroxide [cytosol]

92. Nickle (Ni+2) transport out via proton antiport (periplasm)
   H+ [extracellular] + nickel [cytosol] => nickel [extracellular] + H+ [cytosol]
   Genes: G_I3242_06730

93. 4-Aminobenzoate transport via symport
   4-Aminobenzoate [extracellular] + H+ [extracellular] <=> H+ [cytosol] + 4-Aminobenzoate [cytosol]

94. formate transport out via proton antiport
   H+ [extracellular] + Formate [cytosol] => Formate [extracellular] + H+ [cytosol]

95. cobalt (Co+2) transport via diffusion
   Co2+ [extracellular] <=> Co2+ [cytosol]
   Genes: G_I3242_06030

96. Cobalt (Co+2) transport out via proton antiport (periplasm)
   H+ [extracellular] + Co2+ [cytosol] => Co2+ [extracellular] + H+ [cytosol]
   Genes: G_I3242_06730

97. zinc transport via ABC system
   zinc [extracellular] + ATP [cytosol] + H2O [cytosol] => ADP [cytosol] + H+ [cytosol] + Phosphate [cytosol] + zinc [cytosol]
   Genes: G_I3242_03225 and G_I3242_03220 and G_I3242_03230

98. Zinc (Zn+2) transport out via proton antiport (periplasm)
   H+ [extracellular] + zinc [cytosol] => zinc [extracellular] + H+ [cytosol]
   Genes: G_I3242_06730

99. cadmium (Cd+2) ABC transporter, EC 3.6.3.3
   Cadmium [extracellular] + ATP [cytosol] + H2O [cytosol] => ADP [cytosol] + H+ [cytosol] + Phosphate [cytosol] + Cadmium [cytosol]
   Genes: G_I3242_01165

100. Cadmium (Cd+2) transport out via proton antiport (periplasm)
   H+ [extracellular] + Cadmium [cytosol] => Cadmium [extracellular] + H+ [cytosol]
   Genes: G_I3242_06730

101. Bile acid transport in via sodium symport
   Sodium [extracellular] + bile acid [extracellular] => Sodium [cytosol] + bile acid [cytosol]
   Genes: G_I3242_02635

102. Bile acid transport out via proton antiport
   H+ [extracellular] + bile acid [cytosol] => H+ [cytosol] + bile acid [extracellular]
   Genes: G_I3242_03615